D-Alanine metabolism in Streptococcus pneumoniae SPN034183
Subsystem of Path2Models BMID000000142343, a genome-scale metabolic model of Streptococcus pneumoniae SPN034183. It holds 3 reactions and 5 genes.
The model assigns no subsystems; reactions are grouped by the KEGG pathway of their KEGG reaction, so a group may be only a fragment of its pathway. Arrows are two-way because the pipeline did not curate directions.

1. D-alanine:D-alanine ligase (ADP-forming) (MNXR614_i), EC 6.3.2.4
   H(+) + D-alanyl-D-alanine + ADP + phosphate ⇌ 2 D-alanine zwitterion + ATP  (intracellular)
   Genes: SPN034183_09540 or SPN034183_14650

2. alanine racemase (MNXR626_i), EC 5.1.1.1
   D-alanine zwitterion ⇌ L-alanine zwitterion  (intracellular)
   Genes: SPN034183_14890

3. D-Alanine:poly(ribitol phosphate) ligase (AMP-forming) (MNXR6700_i), EC 6.1.1.13
   H(+) + diphosphate(3-) + AMP + O-D-alanyl-poly(ribitol phosphate) ⇌ D-alanine zwitterion + poly(ribitol phosphate) + ATP  (intracellular)
   Genes: SPN034183_19220 or SPN034183_19240